1262998.0 (lanl/friendlyNets): Riboflavin metabolism
Organism: Firmicutes bacterium CAG:102
9 reactions and 5 genes.
The model file names no subsystems; reactions are grouped by the subsystem or pathway that their identifiers have in BiGG, VMH, KEGG or MetaCyc, so a group may be only a fragment of its pathway.

1. D-ribulose 5-phosphate formate-lyase (L-3,4-dihydroxybutan-2-one 4-phosphate-forming) (rxn05040_c0), EC 4.1.99.12
   D-Ribulose5-phosphate => Formate + 3-4-dihydroxy-2-butanone4-phosphate + H+  (cytosol)
   Genes: CCX40572.1

2. 5-amino-6-(D-ribitylamino)uracil butanedionetransferase (rxn03080_c0), EC 2.5.1.78
   4--1-D-Ribitylamino-5-aminouracil + 3-4-dihydroxy-2-butanone4-phosphate => 6-7-Dimethyl-8--1-D-ribityllumazine + 2 H2O + Phosphate + H+  (cytosol)
   Genes: CCX40571.1

3. 6,7-Dimethyl-8-(1-D-ribityl)lumazine:6,7-dimethyl-8-(1-D-ribityl)lumazine 2,3-butanediyltransferase (rxn00048_c0), EC 2.5.1.9
   H+ + 2 6-7-Dimethyl-8--1-D-ribityllumazine => Riboflavin + 4--1-D-Ribitylamino-5-aminouracil  (cytosol)
   Genes: CCX40573.1

4. ATP:riboflavin 5'-phosphotransferase (rxn00392_c0), EC 2.7.1.26
   Riboflavin + ATP => FMN + ADP + H+  (cytosol)
   Genes: CCX40266.1

5. ATP:FMN adenylyltransferase (rxn00122_c0), EC 2.7.7.2
   ATP + FMN => FAD + PPi  (cytosol)
   Genes: CCX40266.1

6. GTP 7,8-8,9-dihydrolase (diphosphate-forming) (rxn00300_c0), EC 3.5.4.25
   GTP + 3 H2O => 2,5-Diamino-6-(5'-phosphoribosylamino)-4-pyrimidineone + PPi + Formate + 3 H+  (cytosol)
   Genes: CCX40572.1

7. 2,5-Diamino-6-hydroxy-4-(5-phosphoribosylamino)-pyrimidine 2-aminohydrolase (rxn02475_c0), EC 3.5.4.26
   H2O + H+ + 2,5-Diamino-6-(5'-phosphoribosylamino)-4-pyrimidineone => 5-Amino-6--5-phosphoribosylaminouracil + NH3  (cytosol)
   Genes: CCX40574.1

8. 5-amino-6-(5-phosphoribitylamino)uracil:NADP+ 1'-oxidoreductase (rxn02474_c0), EC 1.1.1.193
   5-Amino-6--5-phosphoribitylaminouracil + NADP <=> NADPH + H+ + 5-Amino-6--5-phosphoribosylaminouracil  (cytosol)
   Genes: CCX40574.1

9. 2,5-diamino-6-ribitylamino-4(3H)-pyrimidinone 5'-phosphate deaminase (rxn10506_c0), EC 3.5.4.-
   2,5-diamino-6-ribitylamino-4(3H)-pyrimidinone 5'-phosphate + H2O + H+ => NH3 + 5-Amino-6--5-phosphoribitylaminouracil  (cytosol)
   Genes: CCX40574.1